GCA_000011065.1 (dienerlab/2026_strain_course): 2'-deoxy-alpha-D-ribose 1-phosphate degradation
Organism: an organism or community that the file does not name
6 reactions and 2 genes.

reaction | equation | compartment | EC | gene rule | PMID
rxn00778_c0: D-Ribose 1,5-phosphomutase | Ribose 1-phosphate ⇌ ribose-5-phosphate | cytosol | 5.4.2.2 | AE015928_1_1586 | -
rxn00869_c0: butanal:NAD+ oxidoreductase (CoA-acylating) | NAD + CoA + Butanal ⇌ H+ + NADH + Butyryl-CoA | cytosol | 1.2.1.10 | - | -
rxn01986_c0: 2-Deoxy-D-ribose 1-phosphate 1,5-phosphomutase | deoxyribose-1-phosphate ⇌ deoxyribose-5-phosphate | cytosol | 5.4.2.7 | - | -
rxn00784_c0: 2-deoxy-D-ribose-5-phosphate acetaldehyde-lyase (D-glyceraldehyde-3-phosphate-forming) | deoxyribose-5-phosphate ⇌ Acetaldehyde + Glyceraldehyde3-phosphate | cytosol | 4.1.2.4 | AE015928_1_4540 | -
rxn00171_c0: acetaldehyde:NAD+ oxidoreductase (CoA-acetylating) | NAD + CoA + Acetaldehyde ⇌ H+ + NADH + Acetyl-CoA | cytosol | 1.2.1.10 | - | -
rxn15115_c0: D-Ribose 1,5-phosphomutase | Ribose 1-phosphate ⇌ alpha-D-Ribose 5-phosphate | cytosol | 5.4.2.2 | AE015928_1_1586 | -

Genes: AE015928_1_1586, AE015928_1_4540